Organism: Rattus norvegicus
Category: Metabolite Pathway / Metabolic

Summary:
Phosphatidylethanolamines (PE) are a class of phospholipids that incorporate a phosphoric acid headgroup into a diacylglycerol backbone. They are the second most abundant phospholipid in eukaryotic cell membranes, and contrary to phosphatidylcholine, it is concentrated with phosphatidylserine in the cell membrane's inner leaflet. In the visualization, all enzymes that are dark green in colour are membrane-localized. The first pathway synthesizes phosphatidylethanolamine from ethanolamine via the Kennedy pathway. First, the cytosol-localized enzyme choline/ethanolamine kinase catalyzes the conversion of choline into phosphocholine. Second, choline-phosphate cytidylyltransferase, localized to the endoplasmic reticulum membrane, catalyzes the conversion of phosphocholine to CDP-choline. Last, choline/ethanolaminephosphotransferase catalyzes phosphatidylcholine biosynthesis from CDP-choline. It requires either magnesium or manganese ions as cofactors. Phosphatidylethanolamine is also synthesized from phosphatidylserine at the mitochondrial inner membrane by phosphatidylserine decarboxylase. Phosphatidylserine, itself, is synthesized using a base-exchange reaction with phosphatidylcholine. This reaction is catalyzed by phosphatidylserine synthase which is located in the endoplasmic reticulum membrane.

Proteins:
Phosphatidylserine decarboxylase proenzyme, mitochondrial (Pisd, D3ZAW2); Phosphatidylserine synthase 1 (Ptdss1, Q5PQL5); Ethanolamine-phosphate cytidylyltransferase (Pcyt2, O88637); Choline kinase alpha (Chka, Q01134); Cholinephosphotransferase 1 (Chpt1, Q66H21)

Metabolites:
Adenosine diphosphate; Adenosine triphosphate; CDP-Ethanolamine; Carbon dioxide; Choline; Cytidine monophosphate; Cytidine triphosphate; DG(18:2(9Z,12Z)/18:2(9Z,12Z)/0:0); Ethanolamine; Hydrogen Ion; L-Serine; O-Phosphoethanolamine; PC(18:2(9Z,12Z)/18:2(9Z,12Z)); PE(18:2(9Z,12Z)/18:2(9Z,12Z)); PS(18:2(9Z,12Z)/18:2(9Z,12Z)); Pyrophosphate

Steps:
1. PC(18:2(9Z,12Z)/18:2(9Z,12Z)) + L-Serine => Choline + PS(18:2(9Z,12Z)/18:2(9Z,12Z)); enzyme: Phosphatidylserine synthase 1 (Ptdss1); EC 2.7.8.-
2. Transport: PS(18:2(9Z,12Z)/18:2(9Z,12Z)) [Endoplasmic Reticulum Membrane] => PS(18:2(9Z,12Z)/18:2(9Z,12Z)) [Mitochondrial Inner Membrane]
3. PS(18:2(9Z,12Z)/18:2(9Z,12Z)) => Carbon dioxide + PE(18:2(9Z,12Z)/18:2(9Z,12Z)); enzyme: Phosphatidylserine decarboxylase proenzyme, mitochondrial (Pisd)
4. Transport: PE(18:2(9Z,12Z)/18:2(9Z,12Z)) [Endoplasmic Reticulum Membrane] => PE(18:2(9Z,12Z)/18:2(9Z,12Z)) [Mitochondrial Inner Membrane]
5. Ethanolamine + Adenosine triphosphate => Adenosine diphosphate + Hydrogen Ion + O-Phosphoethanolamine; enzyme: Choline/ethanolamine kinase (Chka); EC 2.7.1.82
6. Cytidine triphosphate + O-Phosphoethanolamine => CDP-Ethanolamine + Pyrophosphate; enzyme: Ethanolamine-phosphate cytidylyltransferase (Pcyt2); EC 2.7.7.14
7. DG(18:2(9Z,12Z)/18:2(9Z,12Z)/0:0) + CDP-Ethanolamine => Cytidine monophosphate + PE(18:2(9Z,12Z)/18:2(9Z,12Z)); enzyme: Cholinephosphotransferase 1 (Chpt1)

Linked pathways:
Phosphatidylcholine Biosynthesis via PC(18:2(9Z,12Z)/18:2(9Z,12Z))

References:
PMID 15057822, PMID 15632090, PMID 22673903, PMID 15489334, PMID 6862014, PMID 2618245

Pathway: Phosphatidylethanolamine Biosynthesis PE(18:2(9Z,12Z)/18:2(9Z,12Z)) (SMP0087684, PW088703)